One subsystem of EMBL GEMs Mycobacterium komanii GPK 1020, a genome-scale metabolic model of Mycobacterium komanii GPK 1020: 5 reactions and 5 genes.
The model file names no subsystems; reactions are grouped by the subsystem or pathway that their identifiers have in BiGG, VMH, KEGG or MetaCyc, so a group may be only a fragment of its pathway.

1. Acetyl CoA C acyltransferase  decanoyl CoA, EC 2.3.1.16
   Acetyl-CoA + Decanoyl CoA ⇌ 3-Oxododecanoyl-CoA + Coenzyme A  (cytosol)
   Genes: WP_090280694.1

2. Acetyl CoA C acyltransferase  dodecanoyl CoA
   Acetyl-CoA + Dodecanoyl CoA n C120CoA ⇌ 3-Oxotetradecanoyl-CoA + Coenzyme A  (cytosol)
   Genes: WP_090280694.1

3. Acyl CoA dehydrogenase  2 methylbutnoyl CoA, EC 1.3.99.2
   O2 + 2 2-Methylbutanoyl-CoA → 2 H2O + 2 Trans-2-Methylbut-2-enoyl-CoA  (cytosol)
   Genes: WP_090274191.1 or WP_090274368.1

4. Acyl CoA dehydrogenase  decanoyl CoA, EC 1.1.1, 1.3.99.3
   Nicotinamide adenine dinucleotide + Decanoyl CoA ⇌ Trans-Dec-2-enoyl-CoA + H+ + Nicotinamide adenine dinucleotide - reduced  (cytosol)
   Genes: WP_090277273.1 or WP_090281639.1

5. Acyl CoA dehydrogenase  dodecanoyl CoA
   Nicotinamide adenine dinucleotide + Dodecanoyl CoA n C120CoA ⇌ H+ + Nicotinamide adenine dinucleotide - reduced + Trans Dodec 2 enoyl CoA  (cytosol)
   Genes: WP_090277273.1 or WP_090281639.1

Genes: WP_090280694.1, WP_090274191.1, WP_090274368.1, WP_090277273.1, WP_090281639.1

Subsystem: Lipids